One subsystem of SRR9220424.asm1 (Gibbons-Lab/2021_microbiome_course_data), a genome-scale metabolic model of an organism or community that the file does not name: 7 reactions and 4 genes.
The model file names no subsystems; reactions are grouped by the subsystem or pathway that their identifiers have in BiGG, VMH, KEGG or MetaCyc, so a group may be only a fragment of its pathway.

1. Adenosylcobinamide-phosphate synthase, EC 6.3.1.10
   Adenosyl-cobyric acid + 1-Aminopropan-2-ol + ATP => Adenosyl cobinamide + ADP + H+ + Phosphate  (cytosol)
   Genes: k79_286_6

2. Adenosylcobinamide-phosphate synthase, EC 6.3.1.10
   Adenosyl-cobyric acid + D-1-Aminopropan-2-ol O-phosphate + ATP => Adenosyl cobinamide phosphate + ADP + H+ + Phosphate  (cytosol)
   Genes: k79_286_6

3. Hydroxymethylpyrimidine kinase (CTP)
   4-Amino-5-hydroxymethyl-2-methylpyrimidine + CTP => 4-Amino-2-methyl-5-phosphomethylpyrimidine + CDP + H+  (cytosol)
   Genes: k79_444_6

4. Hydroxymethylpyrimidine kinase (UTP)
   4-Amino-5-hydroxymethyl-2-methylpyrimidine + UTP => 4-Amino-2-methyl-5-phosphomethylpyrimidine + H+ + UDP  (cytosol)
   Genes: k79_444_6

5. Hydroxymethylpyrimidine kinase (GTP)
   4-Amino-5-hydroxymethyl-2-methylpyrimidine + GTP => 4-Amino-2-methyl-5-phosphomethylpyrimidine + GDP + H+  (cytosol)
   Genes: k79_444_6

6. 5,10-methylenetetrahydrofolate reductase (FADH2), EC 1.7.99.5
   FADH2 + H+ + 5,10-Methylenetetrahydrofolate => 5-Methyltetrahydrofolate + FAD  (cytosol)
   Genes: k79_527_9

7. Phosphopantothenate-cysteine ligase, EC 6.3.2.5
   D-4'-Phosphopantothenate + CTP + L-Cysteine => N-((R)-4-Phosphopantothenoyl)-L-cysteine + CDP + H+ + Phosphate  (cytosol)
   Genes: k79_298_9

Genes: k79_286_6, k79_444_6, k79_527_9, k79_298_9

Subsystem: Vitamins and Cofactor Biosynthesis